Dioxin degradation in Mycobacterium avium (strain 104)
Subsystem of Path2Models BMID000000140977, a genome-scale metabolic model of Mycobacterium avium (strain 104). It holds 10 reactions and 22 genes.
The model assigns no subsystems; reactions are grouped by the KEGG pathway of their KEGG reaction, so a group may be only a fragment of its pathway. Arrows are two-way because the pipeline did not curate directions.

reaction | equation | compartment | EC | gene rule | PMID
MNXR353_i: acetaldehyde:NAD+ oxidoreductase (CoA-acetylating) | H(+) + NADH(2-) + acetyl-CoA(4-) <=> CoA + acetaldehyde + NAD(+) | intracellular | 1.2.1.10 | MAV_0626 or MetaCyc_GH3Y_1275_MONOMER or MetaCyc_GH3Y_1340_MONOMER or MetaCyc_GH3Y_1643_MONOMER or MetaCyc_GH3Y_1825_MONOMER or MetaCyc_GH3Y_1922_MONOMER or MetaCyc_GH3Y_2101_MONOMER or MetaCyc_GH3Y_2608_MONOMER or MetaCyc_GH3Y_2812_MONOMER or MetaCyc_GH3Y_3553_MONOMER or MetaCyc_GH3Y_3968_MONOMER or MetaCyc_GH3Y_4946_MONOMER or MetaCyc_GH3Y_5202_MONOMER or MetaCyc_GH3Y_626_MONOMER | -
MNXR2997_i: 4-hydroxy-2-oxopentanoate pyruvate-lyase (acetaldehyde-forming) | pyruvate + acetaldehyde <=> 4-hydroxy-2-oxopentanoate | intracellular | 4.1.3.39 | MAV_0627 or MetaCyc_GH3Y_627_MONOMER | -
MNXR3976_i: R02601 | H2O + 2-Hydroxy-2,4-pentadienoate <=> 4-hydroxy-2-oxopentanoate | intracellular | 4.2.1.-, 4.2.1.80 | MAV_0625 or MetaCyc_GH3Y_625_MONOMER | -
MNXR41822_i: 2,3-Dihydroxy-4'-chlorobiphenyl:oxygen 1,2-oxidoreductase (decyclizing) | H(+) + 2-Hydroxy-6-oxo-6-(4'-chlorophenyl)-hexa-2,4-dienoate <=> dioxygen + 4'-chlorobiphenyl-2,3-diol | intracellular | 1.13.11.39 | MAV_3021 | -
MNXR56773_i: Biphenyl-2,3-diol:oxygen 1,2-oxidoreductase (decyclizing) | H(+) + 2,6-Dioxo-6-phenylhexa-3-enoate <=> biphenyl-2,3-diol + dioxygen | intracellular | 1.13.11.39 | MAV_3021 or MetaCyc_GH3Y_1802_MONOMER or MetaCyc_GH3Y_3021_MONOMER | -
MNXR59844_i: R05415 | H(+) + 2-Hydroxy-6-oxo-(2'-aminophenyl)-hexa-2,4-dienoate <=> 2'-aminobiphenyl-2,3-diol + dioxygen | intracellular | 1.13.11.-, 1.13.11.39 | MetaCyc_GH3Y_3021_MONOMER | -
MNXR9208_i: 9H-carbazole,NADPH:oxygen oxidoreductase (2,3-hydroxylating) | H(+) + 9H-carbazole + dioxygen + NADPH <=> 2'-aminobiphenyl-2,3-diol + NADP(+) | intracellular | 1.14.12.22 | - | -
MNXR59834_i: 2-hydroxy-6-oxo-(2'-aminophenyl)-hexa-2,4-dienoate benzoylhydrolase | H2O + 2-Hydroxy-6-oxo-(2'-aminophenyl)-hexa-2,4-dienoate <=> H(+) + anthranilate + 2-Hydroxy-2,4-pentadienoate | intracellular | 3.7.1.-, 3.7.1.13 | - | -
MNXR59375_i: 4-Oxalocrotonate carboxy-lyase | H(+) + (3E)-2-oxohex-3-enedioate <=> CO(2) + 2-Hydroxy-2,4-pentadienoate | intracellular | 4.1.1.77 | - | -
MNXR59574_i: R03966 | (3E)-2-oxohex-3-enedioate <=> (3E)-2-oxohex-3-enedioate | intracellular | 5.3.2.-, 5.3.2.6 | MAV_2790 | -